# RNA polymerase - Escherichia coli ABU 83972
KEGG pathway eab03020
Organism: Escherichia coli ABU 83972 (Prokaryotes > Bacteria > Enterobacteria > Escherichia)
Genes are placed on KEGG's reference pathway by orthology. The organism may not use every step.
Class: Genetic Information Processing > Transcription

Genes:
rpoB (ECABU_c45030): DNA-directed RNA polymerase beta chain [K03043; EC 2.7.7.6]
rpoC (ECABU_c45040): DNA-directed RNA polymerase beta' chain [K03046; EC 2.7.7.6]
rpoA (ECABU_c37130): DNA-directed RNA polymerase alpha chain [K03040; EC 2.7.7.6]
rpoZ (ECABU_c41080): RNA polymerase omega subunit [K03060; EC 2.7.7.6]
